GCF_964249795.1 (pascalaldo/bigg_models_data): Threonine and Lysine Metabolism
Organism: an organism or community that the file does not name
13 reactions and 20 genes.
The model file names no subsystems; reactions are grouped by the subsystem or pathway that their identifiers have in BiGG, VMH, KEGG or MetaCyc, so a group may be only a fragment of its pathway.

1. Aspartate kinase, EC 2.7.2.4
   L-Aspartate + ATP ⇌ 4-Phospho-L-aspartate + ADP  (cytosol)
   Genes: CLOINNGCF_964249795_00745 or CLOINNGCF_964249795_04855 or CLOINNGCF_964249795_05450 or CLOINNGCF_964249795_21715
   Rhea 23776, 23777; KEGG R00480; MetaNetX MNXR96085

2. Aspartate-semialdehyde dehydrogenase, EC 1.2.1.11
   L-Aspartate 4-semialdehyde + NADP+ + Phosphate ⇌ 4-Phospho-L-aspartate + H+ + NADPH  (cytosol)
   Genes: CLOINNGCF_964249795_05455
   Rhea 24284, 24285; KEGG R02291; MetaNetX MNXR96039

3. Homoserine dehydrogenase (NADPH), EC 1.1.1.3
   L-Homoserine + NADP+ ⇌ L-Aspartate 4-semialdehyde + H+ + NADPH  (cytosol)
   Genes: CLOINNGCF_964249795_05445
   Rhea 15761, 15762; KEGG R01775; MetaNetX MNXR100734

4. Dihydrodipicolinate synthase
   L-Aspartate 4-semialdehyde + Pyruvate → 2,3-Dihydrodipicolinate + 2 H2O + H+  (cytosol)
   Genes: CLOINNGCF_964249795_03060 or CLOINNGCF_964249795_04845 or CLOINNGCF_964249795_06310
   Rhea 14845, 14846; MetaNetX MNXR125801

5. Dihydrodipicolinate reductase (NADPH), EC 1.3.1.26
   2,3-Dihydrodipicolinate + H+ + NADPH → NADP+ + 2,3,4,5-Tetrahydrodipicolinate  (cytosol)
   Genes: CLOINNGCF_964249795_04840
   MetaNetX MNXR134418

6. Tetrahydrodipicolinate succinylase, EC 2.3.1.117
   H2O + Succinyl-CoA + 2,3,4,5-Tetrahydrodipicolinate → CoA + N-Succinyl-2-L-amino-6-oxoheptanedioate  (cytosol)
   Genes: CLOINNGCF_964249795_04835
   Rhea 17325, 17326; KEGG R04365; MetaNetX MNXR104806

7. Succinyldiaminopimelate transaminase, EC 2.6.1.17
   2-Oxoglutarate + N-Succinyl-LL-2,6-diaminoheptanedioate ⇌ L-Glutamate + N-Succinyl-2-L-amino-6-oxoheptanedioate  (cytosol)
   Genes: CLOINNGCF_964249795_01400 or CLOINNGCF_964249795_21545
   Rhea 11960, 11961; KEGG R04475; MetaNetX MNXR104301

8. Homoserine kinase, EC 2.7.1.39
   ATP + L-Homoserine → ADP + H+ + O-Phospho-L-homoserine  (cytosol)
   Genes: CLOINNGCF_964249795_05435
   Rhea 13985, 13986; KEGG R01771; MetaNetX MNXR100737

9. Threonine synthase, EC 4.2.3.1
   H2O + O-Phospho-L-homoserine → Phosphate + L-Threonine  (cytosol)
   Genes: CLOINNGCF_964249795_05440
   Rhea 10840, 10841; KEGG R01466; MetaNetX MNXR104846

10. Threonine aldolase, EC 4.1.2.48, 4.1.2.5
   L-Threonine → Acetaldehyde + Glycine  (cytosol)
   Genes: CLOINNGCF_964249795_12715
   Rhea 19625, 19626; KEGG R00751; MetaNetX MNXR104833

11. Succinyl-diaminopimelate desuccinylase, EC 3.5.1.18
   H2O + N-Succinyl-LL-2,6-diaminoheptanedioate → LL-2,6-Diaminoheptanedioate + Succinate  (cytosol)
   Genes: CLOINNGCF_964249795_03005 or CLOINNGCF_964249795_04875
   Rhea 22608, 22609; KEGG R02734; MetaNetX MNXR104300

12. Diaminopimelate epimerase, EC 5.1.1.7
   LL-2,6-Diaminoheptanedioate ⇌ Meso-2,6-Diaminoheptanedioate  (cytosol)
   Genes: CLOINNGCF_964249795_04850
   Rhea 15393, 15394; KEGG R02735; MetaNetX MNXR97143

13. Diaminopimelate decarboxylase, EC 4.1.1.20
   Meso-2,6-Diaminoheptanedioate + H+ → CO2 + L-Lysine  (cytosol)
   Genes: CLOINNGCF_964249795_04860
   Rhea 15101, 15102; KEGG R00451; MetaNetX MNXR97141

Genes: CLOINNGCF_964249795_05455, CLOINNGCF_964249795_00745, CLOINNGCF_964249795_04855, CLOINNGCF_964249795_05450, CLOINNGCF_964249795_21715, CLOINNGCF_964249795_04860, CLOINNGCF_964249795_04850, CLOINNGCF_964249795_04840, CLOINNGCF_964249795_03060, CLOINNGCF_964249795_04845, CLOINNGCF_964249795_06310, CLOINNGCF_964249795_05445, CLOINNGCF_964249795_05435, CLOINNGCF_964249795_03005, CLOINNGCF_964249795_04875, CLOINNGCF_964249795_01400, CLOINNGCF_964249795_21545, CLOINNGCF_964249795_04835, CLOINNGCF_964249795_12715, CLOINNGCF_964249795_05440